Miscellaneous in Streptococcus mutans 5SM3
Subsystem of AGORA2 Streptococcus mutans 5SM3, a genome-scale metabolic model of Streptococcus mutans 5SM3, version 2.01. It holds 6 reactions and 8 genes.

reaction | equation | compartment | EC | gene rule | PMID
D-Glyceraldehyde 3-phosphate phosphatase | L-arginine + Glyceraldehyde 3-phosphate <=> proton + L-N2-(2-Carboxyethyl)arginine + hydrogenphosphate | cytosol | - | SMU50_RS02640 or WP_002262980.1 or SMU50_RS02850 or murA | -
Carboxylic Acid Dissociation | Carbon dioxide + Water <=> proton + Bicarbonate | cytosol | 4.2.1.1 | SMU50_RS03335 or WP_002262519.1 | -
alcohol:NAD+ oxidoreductase | 2-Hydroxymethylnaphthalene + Nicotinamide adenine dinucleotide <=> 2-Naphthaldehyde + proton + Nicotinamide adenine dinucleotide - reduced | cytosol | - | SMU50_RS05390 or SMU50_RS04010 | -
alcohol:NAD+ oxidoreductase | 1-Hydroxymethylnaphthalene + Nicotinamide adenine dinucleotide <=> 1-Naphthaldehyde + proton + Nicotinamide adenine dinucleotide - reduced | cytosol | - | SMU50_RS04010 or SMU50_RS05390 | -
primary_alcohol:NAD+ oxidoreductase | Primary alcohol + Nicotinamide adenine dinucleotide <=> Aldehyde + proton + Nicotinamide adenine dinucleotide - reduced | cytosol | - | SMU50_RS04010 or SMU50_RS05390 | -
Secondary_alcohol:NAD+ oxidoreductase | Secondary alcohol + Nicotinamide adenine dinucleotide <=> proton + Ketone + Nicotinamide adenine dinucleotide - reduced | cytosol | - | SMU50_RS05390 or SMU50_RS04010 | -